Purine catabolism in Escherichia coli P0305260 6
Subsystem of AGORA2 Escherichia coli P0305260 6, a genome-scale metabolic model of Escherichia coli P0305260 6, version 2.01. It holds 14 reactions and 16 genes.

reaction | equation | compartment | EC | gene rule | PMID
5AIZCDC: 5aizc decarboxylase | 5-amino-1-(5-phospho-D-ribosyl)imidazole-4-carboxylate + proton -> 5-amino-1-(5-phospho-D-ribosyl)imidazole + Carbon dioxide | cytosol | 4.1.1.21 | (ECP03052606_RS02905 and ECP03052606_RS02900) or ECP03052606_RS02900 or ECP03052606_RS02905 | -
ADA: Adenosine Deaminase | Adenosine + Water + proton -> Inosine + Ammonium | cytosol | 3.5.4.4 | ECP03052606_RS08715 | -
PUNP5: Purine-Nucleoside Phosphorylase (Inosine) | Inosine + hydrogenphosphate <-> Hypoxanthine + alpha-D-Ribose 1-phosphate | cytosol | 2.4.2.1, 2.4.2.15 | ECP03052606_RS23490 or ECP03052606_RS12990 | -
PUNP6: Purine-Nucleoside Phosphorylase (Deoxyinosine) | Deoxyinosine + hydrogenphosphate <-> 2-Deoxy-D-ribose 1-phosphate + Hypoxanthine | cytosol | 2.4.2.1, 2.4.2.4 | ECP03052606_RS23490 or ECP03052606_RS12990 | -
PUNP2: Purine-Nucleoside Phosphorylase (Deoxyadenosine) | 2-deoxyadenosine + hydrogenphosphate <-> 2-Deoxy-D-ribose 1-phosphate + Adenine | cytosol | 2.4.2.1 | ECP03052606_RS23490 or ECP03052606_RS12990 | -
PUNP4: Purine-Nucleoside Phosphorylase (Deoxyguanosine) | Deoxyguanosine + hydrogenphosphate <-> 2-Deoxy-D-ribose 1-phosphate + Guanine | cytosol | 2.4.2.1, 2.4.2.4 | ECP03052606_RS23490 or ECP03052606_RS12990 | -
PUNP3: Purine-Nucleoside Phosphorylase (Guanosine) | Guanosine + hydrogenphosphate <-> Guanine + alpha-D-Ribose 1-phosphate | cytosol | 2.4.2.1, 2.4.2.15 | ECP03052606_RS23490 or ECP03052606_RS12990 | -
ADNUC: adenosine hydrolase | Adenosine + Water -> Adenine + D-ribose | cytosol | 3.2.2.8 | ECP03052606_RS00075 or ECP03052606_RS11730 | -
ALLTN: allantoinase | Allantoin + Water -> allantoate + proton | cytosol | 3.5.2.5 | ECP03052606_RS02850 | -
NTD11: 5-Nucleotidase (IMP) | Water + IMP -> Inosine + hydrogenphosphate | cytosol | 3.1.3.5, 3.1.3.99 | ECP03052606_RS02700 | -
URDGLYCD: ureidoglycolate dehydrogenase | Nicotinamide adenine dinucleotide + (-)-Ureidoglycolate -> proton + Nicotinamide adenine dinucleotide - reduced + Oxalureate | cytosol | 1.1.1.154 | ECP03052606_RS02875 | -
URDGLYCR: (S)-urdglyc[c]:nad[c]P+ oxidoreductase | Nicotinamide adenine dinucleotide phosphate + (-)-Ureidoglycolate <-> proton + Nicotinamide adenine dinucleotide phosphate - reduced + Oxalureate | cytosol | 1.1.1.154 | ECP03052606_RS02875 | -
XPPTr: Xanthine phosphoribosyltransferase, reversible | Diphosphate + Xanthosine 5-phosphate <-> 5-Phospho-alpha-D-ribose 1-diphosphate + Xanthine | cytosol | 2.4.2.22, 2.4.2.8 | ECP03052606_RS00570 or ECP03052606_RS01460 | -
r0502: Xanthine:NAD+ Oxidoreductase | Water + Nicotinamide adenine dinucleotide + Xanthine -> proton + Nicotinamide adenine dinucleotide - reduced + Urate | cytosol | 1.17.1.4 | ECP03052606_RS01745 or (ECP03052606_RS15290 and ECP03052606_RS15295 and ECP03052606_RS15285) | -